Aminoacyl-tRNA biosynthesis - Lactiplantibacillus plantarum ST-III
KEGG pathway lps00970
Organism: Lactiplantibacillus plantarum ST-III (Prokaryotes > Bacteria > Bacilli > Lactiplantibacillus)
Derived from the reference map by orthology, which does not show that the pathway is active here.
Class: Genetic Information Processing > Translation

Reactions:
- L-Tyrosine => L-Tyrosyl-tRNA(Tyr). ATP + L-Tyrosine + tRNA(Tyr) <=> AMP + Diphosphate + L-Tyrosyl-tRNA(Tyr) (R02918, EC 6.1.1.1). Catalysed by tyrosyl-tRNA synthetase: tyrS (LPST_C2307).
- L-Alanine => L-Alanyl-tRNA. ATP + L-Alanine + tRNA(Ala) <=> AMP + Diphosphate + L-Alanyl-tRNA (R03038, EC 6.1.1.7). Catalysed by alanyl-tRNA synthetase: alaS (LPST_C1888).
- L-Arginine => L-Arginyl-tRNA(Arg). ATP + L-Arginine + tRNA(Arg) <=> AMP + Diphosphate + L-Arginyl-tRNA(Arg) (R03646, EC 6.1.1.19). Catalysed by arginyl-tRNA synthetase: argS (LPST_C1115).
- L-Asparagine => L-Asparaginyl-tRNA(Asn). ATP + L-Asparagine + tRNA(Asn) <=> AMP + Diphosphate + L-Asparaginyl-tRNA(Asn) (R03648, EC 6.1.1.22). Catalysed by asparaginyl-tRNA synthetase: asnC (LPST_C0766), asnC (LPST_C1392).
- L-Asparaginyl-tRNA(Asn) => L-Aspartyl-tRNA(Asn). L-Asparaginyl-tRNA(Asn) + L-Glutamate + Orthophosphate + ADP <=> L-Aspartyl-tRNA(Asn) + L-Glutamine + ATP + H2O (R04212, EC 6.3.5.6). Catalysed by aspartyl-tRNA(Asn)/glutamyl-tRNA(Gln) amidotransferase subunit A: gatA (LPST_C0921); aspartyl-tRNA(Asn)/glutamyl-tRNA(Gln) amidotransferase subunit B: gatB (LPST_C0922); aspartyl-tRNA(Asn)/glutamyl-tRNA(Gln) amidotransferase subunit C: gatC (LPST_C0920).
- L-Cysteine => L-Cysteinyl-tRNA(Cys). ATP + L-Cysteine + tRNA(Cys) <=> AMP + Diphosphate + L-Cysteinyl-tRNA(Cys) (R03650, EC 6.1.1.16). Catalysed by cysteinyl-tRNA synthetase: cysS (LPST_C0509).
- L-Glutamate => L-Glutamyl-tRNA(Gln). ATP + L-Glutamate + tRNA(Gln) <=> AMP + Diphosphate + L-Glutamyl-tRNA(Gln) (R03651, EC 6.1.1.24). Catalysed by nondiscriminating glutamyl-tRNA synthetase: gltX (LPST_C0508).
- Glutaminyl-tRNA => L-Glutamyl-tRNA(Gln). Glutaminyl-tRNA + L-Glutamate + Orthophosphate + ADP <=> L-Glutamyl-tRNA(Gln) + L-Glutamine + ATP + H2O (R03905, EC 6.3.5.7). Catalysed by aspartyl-tRNA(Asn)/glutamyl-tRNA(Gln) amidotransferase subunit A: gatA; aspartyl-tRNA(Asn)/glutamyl-tRNA(Gln) amidotransferase subunit B: gatB; aspartyl-tRNA(Asn)/glutamyl-tRNA(Gln) amidotransferase subunit C: gatC.
- Glycine => Glycyl-tRNA(Gly). ATP + Glycine + tRNA(Gly) <=> AMP + Diphosphate + Glycyl-tRNA(Gly) (R03654, EC 6.1.1.14). Catalysed by glycyl-tRNA synthetase alpha chain: glyQ (LPST_C1582); glycyl-tRNA synthetase beta chain: glyS (LPST_C1581).
- L-Histidine => L-Histidyl-tRNA(His). ATP + L-Histidine + tRNA(His) <=> AMP + Diphosphate + L-Histidyl-tRNA(His) (R03655, EC 6.1.1.21). Catalysed by histidyl-tRNA synthetase: hisS (LPST_C1597).
- L-Isoleucine => L-Isoleucyl-tRNA(Ile). ATP + L-Isoleucine + tRNA(Ile) <=> AMP + Diphosphate + L-Isoleucyl-tRNA(Ile) (R03656, EC 6.1.1.5). Catalysed by isoleucyl-tRNA synthetase: ileS (LPST_C1807).
- L-Leucine => L-Leucyl-tRNA. ATP + L-Leucine + tRNA(Leu) <=> AMP + Diphosphate + L-Leucyl-tRNA (R03657, EC 6.1.1.4). Catalysed by leucyl-tRNA synthetase: leuS (LPST_C1063).
- L-Lysine => L-Lysyl-tRNA. ATP + L-Lysine + tRNA(Lys) <=> AMP + Diphosphate + L-Lysyl-tRNA (R03658, EC 6.1.1.6). Catalysed by lysyl-tRNA synthetase, class II: lysS (LPST_C0458).
- L-Methionine => L-Methionyl-tRNA. ATP + L-Methionine + tRNA(Met) <=> AMP + Diphosphate + L-Methionyl-tRNA (R03659, EC 6.1.1.10). Catalysed by methionyl-tRNA synthetase: metS (LPST_C0380).
- L-Methionyl-tRNA + 10-Formyltetrahydrofolate <=> Tetrahydrofolate + N-Formylmethionyl-tRNA (R03940, EC 2.1.2.9). Catalysed by methionyl-tRNA formyltransferase: fmt (LPST_C1281).
- L-Phenylalanine => L-Phenylalanyl-tRNA(Phe). ATP + L-Phenylalanine + tRNA(Phe) <=> AMP + Diphosphate + L-Phenylalanyl-tRNA(Phe) (R03660, EC 6.1.1.20). Catalysed by phenylalanyl-tRNA synthetase alpha chain: pheS (LPST_C1229); phenylalanyl-tRNA synthetase beta chain: pheT (LPST_C1230).
- L-Proline => L-Prolyl-tRNA(Pro). ATP + L-Proline + tRNA(Pro) <=> AMP + Diphosphate + L-Prolyl-tRNA(Pro) (R03661, EC 6.1.1.15). Catalysed by prolyl-tRNA synthetase: proS (LPST_C1638).
- L-Serine => L-Seryl-tRNA(Ser). ATP + L-Serine + tRNA(Ser) <=> AMP + Diphosphate + L-Seryl-tRNA(Ser) (R03662, EC 6.1.1.11). Catalysed by seryl-tRNA synthetase: serS1 (LPST_C0408), serS2 (LPST_C0813).
- L-Threonine => L-Threonyl-tRNA(Thr). ATP + L-Threonine + tRNA(Thr) <=> AMP + Diphosphate + L-Threonyl-tRNA(Thr) (R03663, EC 6.1.1.3). Catalysed by threonyl-tRNA synthetase: thrS (LPST_C1194).
- L-Tryptophan => L-Tryptophanyl-tRNA(Trp). ATP + L-Tryptophan + tRNA(Trp) <=> AMP + Diphosphate + L-Tryptophanyl-tRNA(Trp) (R03664, EC 6.1.1.2). Catalysed by tryptophanyl-tRNA synthetase: trpS (LPST_C0361).
- L-Valine => L-Valyl-tRNA(Val). ATP + L-Valine + tRNA(Val) <=> AMP + Diphosphate + L-Valyl-tRNA(Val) (R03665, EC 6.1.1.9). Catalysed by valyl-tRNA synthetase: valS (LPST_C1923).
- L-Aspartate => L-Aspartyl-tRNA(Asp). tRNA(Asp) + L-Aspartate + ATP <=> L-Aspartyl-tRNA(Asp) + Diphosphate + AMP (R05577, EC 6.1.1.12). Catalysed by aspartyl-tRNA synthetase: aspS (LPST_C1596).
- L-Glutamate => L-Glutamyl-tRNA(Glu). tRNA(Glu) + L-Glutamate + ATP <=> L-Glutamyl-tRNA(Glu) + Diphosphate + AMP (R05578, EC 6.1.1.24). Catalysed by nondiscriminating glutamyl-tRNA synthetase: gltX.
- L-Serine => L-Seryl-tRNA(Sec). ATP + L-Serine + tRNA(Sec) <=> AMP + Diphosphate + L-Seryl-tRNA(Sec) (R08218, EC 6.1.1.11). Catalysed by seryl-tRNA synthetase: serS1, serS2.
- L-Seryl-tRNA(Sec) => L-Selenocysteinyl-tRNA(Sec). L-Seryl-tRNA(Sec) + Selenophosphoric acid <=> L-Selenocysteinyl-tRNA(Sec) + Orthophosphate (R08219, EC 2.9.1.1). Catalysed by L-seryl-tRNA(Ser) seleniumtransferase: selA (LPST_C0204).

Other genes on the map:
- LPST_Ct0003: tRNA-Ala [K14218]
- LPST_Ct0021: tRNA-Ala [K14218]
- LPST_Ct0064: tRNA-Ala [K14218]
- LPST_Ct0009: tRNA-Arg [K14219]
- LPST_Ct0016: tRNA-Arg [K14219]
- LPST_Ct0019: tRNA-Arg [K14219]
- LPST_Ct0037: tRNA-Arg [K14219]
- LPST_Ct0052: tRNA-Arg [K14219]
- LPST_Ct0004: tRNA-Asn [K14220]
- LPST_Ct0010: tRNA-Asn [K14220]
- LPST_Ct0022: tRNA-Asn [K14220]
- LPST_Ct0058: tRNA-Asn [K14220]
- LPST_Ct0036: tRNA-Asp [K14221]
- LPST_Ct0039: tRNA-Asp [K14221]
- LPST_Ct0046: tRNA-Asp [K14221]
- LPST_Ct0031: tRNA-Cys [K14222]
- LPST_Ct0007: tRNA-Gln [K14223]
- LPST_Ct0030: tRNA-Gln [K14223]
- LPST_Ct0062: tRNA-Gln [K14223]
- LPST_Ct0024: tRNA-Glu [K14224]
- LPST_Ct0041: tRNA-Glu [K14224]
- LPST_Ct0061: tRNA-Glu [K14224]
- LPST_Ct0011: tRNA-Gly [K14225]
- LPST_Ct0014: tRNA-Gly [K14225]
- LPST_Ct0035: tRNA-Gly [K14225]
- LPST_Ct0044: tRNA-Gly [K14225]
- LPST_Ct0054: tRNA-Gly [K14225]
- LPST_Ct0060: tRNA-Gly [K14225]
- LPST_Ct0029: tRNA-His [K14226]
- LPST_Ct0033: tRNA-His [K14226]
- LPST_Ct0002: tRNA-Ile [K14227]
- LPST_Ct0020: tRNA-Ile [K14227]
- LPST_Ct0043: tRNA-Ile [K14227]
- LPST_Ct0008: tRNA-Leu [K14228]
- LPST_Ct0012: tRNA-Leu [K14228]
- LPST_Ct0015: tRNA-Leu [K14228]
- LPST_Ct0032: tRNA-Leu [K14228]
- LPST_Ct0034: tRNA-Leu [K14228]
- LPST_Ct0053: tRNA-Leu [K14228]
- LPST_Ct0001: tRNA-Lys [K14229]
- LPST_Ct0056: tRNA-Lys [K14229]
- LPST_Ct0040: tRNA-Met [K14230]
- LPST_Ct0047: tRNA-Met [K14230]
- LPST_Ct0049: tRNA-Met [K14230]
- LPST_Ct0050: tRNA-Met [K14230]
- LPST_Ct0026: tRNA-Phe [K14231]
- LPST_Ct0045: tRNA-Phe [K14231]
- LPST_Ct0017: tRNA-Pro [K14232]
- LPST_Ct0018: tRNA-Pro [K14232]
- LPST_Ct0051: tRNA-Pro [K14232]
- LPST_Ct0023: tRNA-Ser [K14233]
- LPST_Ct0038: tRNA-Ser [K14233]
- LPST_Ct0042: tRNA-Ser [K14233]
- LPST_Ct0048: tRNA-Ser [K14233]
- LPST_Ct0005: tRNA-Thr [K14234]
- LPST_Ct0013: tRNA-Thr [K14234]
- LPST_Ct0055: tRNA-Thr [K14234]
- LPST_Ct0063: tRNA-Thr [K14234]
- LPST_Ct0028: tRNA-Trp [K14235]
- LPST_Ct0006: tRNA-Tyr [K14236]
- LPST_Ct0027: tRNA-Tyr [K14236]
- LPST_Ct0025: tRNA-Val [K14237]
- LPST_Ct0057: tRNA-Val [K14237]

Compounds on the reference map, across all species:
L-Glutamate; Glycine; L-Alanine; L-Lysine; L-Aspartate; L-Arginine; L-Glutamine; L-Serine; L-Methionine; L-Tryptophan; L-Phenylalanine; L-Tyrosine; L-Cysteine; Tetrahydrofolate; L-Leucine; L-Histidine; L-Proline; L-Asparagine; L-Valine; L-Threonine; 10-Formyltetrahydrofolate; L-Isoleucine; L-Alanyl-tRNA; O-Phospho-L-serine; L-Lysyl-tRNA; L-Leucyl-tRNA; L-Arginyl-tRNA(Arg); Glutaminyl-tRNA; Glycyl-tRNA(Gly); L-Methionyl-tRNA; L-Seryl-tRNA(Ser); L-Valyl-tRNA(Val); L-Prolyl-tRNA(Pro); L-Tyrosyl-tRNA(Tyr); L-Aspartyl-tRNA(Asp); L-Glutamyl-tRNA(Glu); L-Histidyl-tRNA(His); L-Threonyl-tRNA(Thr); L-Cysteinyl-tRNA(Cys); L-Isoleucyl-tRNA(Ile); N-Formylmethionyl-tRNA; L-Asparaginyl-tRNA(Asn); L-Phenylalanyl-tRNA(Phe); L-Tryptophanyl-tRNA(Trp); L-Glutamyl-tRNA(Gln); L-Aspartyl-tRNA(Asn); L-Seryl-tRNA(Sec); L-Selenocysteinyl-tRNA(Sec); L-Pyrrolysine; O-Phosphoseryl-tRNA(Sec); O-Phosphoseryl-tRNA(Cys); L-Pyrrolysyl-tRNA(Pyl)
